KBase model GCF_000021645.1: Citrate cycle (TCA cycle)
Organism: Dictyoglomus turgidum DSM 6724
3 reactions and 2 genes.
The model file names no subsystems; reactions are grouped by the subsystem or pathway that their identifiers have in BiGG, VMH, KEGG or MetaCyc, so a group may be only a fragment of its pathway.

- L-Malate ⇌ H2O + Fumarate in the cytosol. (S)-malate hydro-lyase (fumarate-forming) (EC 4.2.1.2), encoded by Dtur_1340.
- NADP + Isocitrate ⇌ NADPH + H+ + Oxalosuccinate in the cytosol. Isocitrate:NADP+ oxidoreductase (decarboxylating) (EC 1.1.1.42), encoded by Dtur_0212.
- H+ + Oxalosuccinate → CO2 + 2-Oxoglutarate in the cytosol. oxalosuccinate carboxy-lyase (2-oxoglutarate-forming) (EC 1.1.1.42, 4.1.1.-), encoded by Dtur_0212.